One subsystem of Lactobacillus reuteri strain UBA625 (Tjmoutinho/Lactobacillus), a genome-scale metabolic model of Limosilactobacillus reuteri: 9 reactions and 6 genes.
The model file names no subsystems; reactions are grouped by the subsystem or pathway that their identifiers have in BiGG, VMH, KEGG or MetaCyc, so a group may be only a fragment of its pathway.

- NADP + 5-10-Methylenetetrahydrofolate <-> NADPH + 5-10-Methenyltetrahydrofolate in the cytosol. 5,10-methylenetetrahydrofolate:NADP+ oxidoreductase (EC 1.5.1.5), encoded by 1598_._348_._peg_._1097 and 1598_._348_._peg_._1097.
- H2O + 5-10-Methenyltetrahydrofolate <-> H+ + 10-Formyltetrahydrofolate in the cytosol. 5,10-Methenyltetrahydrofolate 5-hydrolase(decyclizing) (EC 3.5.4.9), encoded by 1598_._348_._peg_._1394 or (1598_._348_._peg_._1097 and 1598_._348_._peg_._1097).
- ATP + Formate + Tetrahydrofolate <-> ADP + Phosphate + 10-Formyltetrahydrofolate in the cytosol. Formate:tetrahydrofolate ligase (ADP-forming) (EC 6.3.4.3), encoded by 1598_._348_._peg_._1394.
- 2 H+ + Tetrahydrofolate + N-Formyl-GAR <-> H2O + 5-10-Methenyltetrahydrofolate + GAR in the cytosol. rxn03005 (EC 2.1.2.2), encoded by 1598_._348_._peg_._1382.
- H2O + 5-10-Methenyltetrahydrofolate <-> H+ + 5-Formyltetrahydrofolate in the cytosol. S-Aminomethyldihydrolipoylprotein:(6S)-tetrahydrofolate aminomethyltransferase (ammonia-forming) (EC 2.1.2.10), encoded by 1598_._348_._peg_._1382.
- L-Glutamate + 5-Formyltetrahydrofolate <-> H+ + Tetrahydrofolate + N-Formyl-L-glutamate in the cytosol. 5-Formyltetrahydrofolate:L-glutamate N-formiminotransferase (EC 2.1.2.5), encoded by 1598_._348_._peg_._1109.
- NADP + Tetrahydrofolate <-> NADPH + H+ + Dihydrofolate in the cytosol. 5,6,7,8-Tetrahydrofolate:NADP+ oxidoreductase (EC 1.5.1.3), encoded by 1598_._348_._peg_._956.
- NADP + Dihydrofolate <-> NADPH + H+ + Folate in the cytosol. Dihydrofolate:NADP+ oxidoreductase (EC 1.5.1.3), encoded by 1598_._348_._peg_._956.
- ATP + 5-Formyltetrahydrofolate -> ADP + Phosphate + 5-10-Methenyltetrahydrofolate in the cytosol. 5-Formyltetrahydrofolate cyclo-ligase (ADP-forming) (EC 6.3.3.2), encoded by 1598_._348_._peg_._1069.

Subsystem: One carbon pool by folate